A KEGG organism pathway
Organism: Clinocottus analis (woolly sculpin) (Eukaryotes > Animals > Fishes > other Teleostei) (part 9 of 12)
Genes are placed on KEGG's reference pathway by orthology. The organism may not use every step.

## Further reactions
  NAD+ <=> Nicotinamide. NAD+ + Protein N6-acetyl-L-lysine + H2O <=> Nicotinamide + Protein lysine + O-Acetyl-ADP-ribose + H+ (R10634, EC 2.3.1.286). Catalysed by NAD-dependent protein deacetylase sirtuin 1: sirt1; NAD-dependent protein deacetylase sirtuin 2: sirt2; NAD-dependent protein deacetylase sirtuin 3: sirt3, si:dkey-103i16.6; NAD-dependent protein deacetylase/lipoamidase sirtuin 4: sirt4; NAD-dependent protein deacetylase sirtuin 5: sirt5, 137804947; NAD-dependent protein deacetylase sirtuin 6: sirt6; NAD-dependent protein deacetylase sirtuin 7: sirt7.
  NAD+ <=> NADP+. NADPH + NAD+ + H+ <=> NADP+ + NADH + H+ (R13176, EC 7.1.1.1). Catalysed by proton-translocating NAD(P)+ transhydrogenase: 137781919, nnt (137783913).
  dGDP <=> dGTP. dGTP + Pyruvate <=> dGDP + Phosphoenolpyruvate (R01858, EC 2.7.1.40). Catalysed by pyruvate kinase: pklr, pkmb, pkma.
  dGDP <=> dGMP. ATP + dGMP <=> ADP + dGDP (R02090, EC 2.7.4.8). Catalysed by guanylate kinase: guk1b, guk1a.
  dCDP <=> dCMP. ATP + dCMP <=> ADP + dCDP (R01665, EC 2.7.4.14). Catalysed by UMP-CMP kinase: cmpk1.
  dCDP <=> dCMP. dCDP + H2O <=> dCMP + Orthophosphate (R01667, EC 3.6.1.12). Catalysed by dCTP diphosphatase: dctpp1.
  Links Enzyme N6-(lipoyl)lysine + 4-Methyl-2-oxopentanoate and [Dihydrolipoyllysine-residue (2-methylpropanoyl)transferase] S-(3-methylbutanoyl)dihydrolipoyllysine. 4-Methyl-2-oxopentanoate + Enzyme N6-(lipoyl)lysine <=> [Dihydrolipoyllysine-residue (2-methylpropanoyl)transferase] S-(3-methylbutanoyl)dihydrolipoyllysine + CO2 (R01702, EC 1.2.4.4). Catalysed by 2-oxoisovalerate dehydrogenase E1 component subunit alpha: bckdha; 2-oxoisovalerate dehydrogenase E1 component subunit beta: bckdhb.
  L-Arginine <=> N(omega)-Hydroxyarginine. L-Arginine + Oxygen + NADPH + H+ <=> N(omega)-Hydroxyarginine + NADP+ + H2O (R00558, EC 1.14.13.39). Catalysed by nitric-oxide synthase, brain: nos1 (137805062).
  N(omega)-Hydroxyarginine <=> Nitric oxide. NADPH + 2 N(omega)-Hydroxyarginine + 2 Oxygen + H+ <=> NADP+ + 2 Nitric oxide + 2 L-Citrulline + 2 H2O (R00111, EC 1.14.13.39). Catalysed by nitric-oxide synthase, brain: nos1.
  4-Guanidinobutanoate <=> 4-Aminobutanoate. L-Arginine + 4-Aminobutanoate <=> L-Ornithine + 4-Guanidinobutanoate (R01989, EC 2.1.4.1). Catalysed by glycine amidinotransferase: gatm.
  4-Aminobutanoate <=> Homocarnosine. Homocarnosine + H2O <=> 4-Aminobutanoate + L-Histidine (R01992, EC 3.4.13.18). Catalysed by cytosolic nonspecific dipeptidase: cndp2.
  4-Guanidinobutanoate <=> 4-Aminobutanoate. 4-Guanidinobutanoate + H2O <=> 4-Aminobutanoate + Urea (R01990, EC 3.5.3.7). Catalysed by taurocyamine/4-guanidinobutanoate/3-guanidinopropanoate hydrolase: agmat (137800704).
  D-Arginine <=> 5-Guanidino-2-oxopentanoate. D-Arginine + H2O + Oxygen <=> 5-Guanidino-2-oxopentanoate + Ammonia + Hydrogen peroxide (R02923, EC 1.4.3.3). Catalysed by D-amino-acid oxidase: 137805474.
  L-Citrulline <=> L-Arginine. 2 L-Arginine + 4 Oxygen + 3 NADPH + 3 H+ <=> 2 Nitric oxide + 2 L-Citrulline + 3 NADP+ + 4 H2O (R00557, EC 1.14.13.39). Catalysed by nitric-oxide synthase, brain: nos1.
  Pyridoxal phosphate <=> Pyridoxamine phosphate. Pyridoxamine phosphate + H2O + Oxygen <=> Pyridoxal phosphate + Ammonia + Hydrogen peroxide (R00277, EC 1.4.3.5). Catalysed by pyridoxamine 5'-phosphate oxidase: pnpo.
  Pyridoxamine phosphate <=> Pyridoxamine. Pyridoxamine + Orthophosphate <=> Pyridoxamine phosphate + H2O (R02494, EC 3.1.3.74). Catalysed by pyridoxal phosphatase: pdxp; pyridoxal phosphate phosphatase PHOSPHO2: phospho2.
  D-Gluconic acid <=> D-Glucono-1,5-lactone. D-Glucono-1,5-lactone + H2O <=> D-Gluconic acid (R01519, EC 3.1.1.17). Catalysed by gluconolactonase: rgn.
  D-Gluconic acid <=> 6-Phospho-D-gluconate. ATP + D-Gluconic acid <=> ADP + 6-Phospho-D-gluconate (R01737, EC 2.7.1.12). Catalysed by gluconokinase: 137779071.
  Tryptamine <=> Indole-3-acetaldehyde. Tryptamine + H2O + Oxygen <=> Indole-3-acetaldehyde + Ammonia + Hydrogen peroxide (R02173, EC 1.4.3.22, 1.4.3.4). Catalysed by monoamine oxidase: maoa, si:ch211-127i16.2; diamine oxidase: aoc1 (137788993).
  Pregnenolone <=> 3beta-Hydroxypregn-5-en-20-one sulfate. Pregnenolone + Sulfate <=> 3beta-Hydroxypregn-5-en-20-one sulfate + H2O (R08942, EC 3.1.6.2). Catalysed by steryl-sulfatase: sts.
  Pregnenolone <=> 3beta-Hydroxypregn-5-en-20-one sulfate. Pregnenolone + 3'-Phosphoadenylyl sulfate <=> 3beta-Hydroxypregn-5-en-20-one sulfate + Adenosine 3',5'-bisphosphate (R08978, EC 2.8.2.2). Catalysed by alcohol sulfotransferase: 137781388.
  17alpha-Hydroxyprogesterone <=> Androstenedione. 17alpha-Hydroxyprogesterone + [Reduced NADPH---hemoprotein reductase] + Oxygen <=> Androstenedione + Acetate + [Oxidized NADPH---hemoprotein reductase] + H2O (R08518, EC 1.14.14.32). Catalysed by steroid 17alpha-monooxygenase / 17alpha-hydroxyprogesterone deacetylase: cyp17a2, cyp17a1.
  Androstenedione <=> 11beta-Hydroxyandrost-4-ene-3,17-dione. 2 Reduced adrenal ferredoxin + Androstenedione + Oxygen + 2 H+ <=> 11beta-Hydroxyandrost-4-ene-3,17-dione + 2 Oxidized adrenal ferredoxin + H2O (R02725, EC 1.14.15.4). Catalysed by steroid 11beta-monooxygenase: cyp11c1.
  11beta-Hydroxyandrost-4-ene-3,17-dione <=> Adrenosterone. 11beta-Hydroxyandrost-4-ene-3,17-dione + NADP+ <=> Adrenosterone + NADPH + H+ (R04758, EC 1.1.1.146). Catalysed by corticosteroid 11-beta-dehydrogenase isozyme 1: hsd11b1la.
  Androstenedione <=> 5alpha-Androstane-3,17-dione. 5alpha-Androstane-3,17-dione + NADP+ <=> Androstenedione + NADPH + H+ (R10242, EC 1.3.1.22). Catalysed by 3-oxo-5-alpha-steroid 4-dehydrogenase 1: srd5a1; 3-oxo-5-alpha-steroid 4-dehydrogenase 2: srd5a2b; 3-oxo-5-alpha-steroid 4-dehydrogenase 3 / polyprenol reductase: srd5a3.
  5alpha-Androstane-3,17-dione <=> Dihydrotestosterone. 5alpha-Androstane-3,17-dione + NADPH + H+ <=> Dihydrotestosterone + NADP+ (R13220, EC 1.1.1.64). Catalysed by testosterone 17beta-dehydrogenase (NADP+): hsd17b3.
  Androsterone <=> 5alpha-Androstane-3,17-dione. Androsterone + NAD+ <=> 5alpha-Androstane-3,17-dione + NADH + H+ (R02476, EC 1.1.1.-). Catalysed by 11-cis-retinol dehydrogenase / 3alpha-hydroxysteroid dehydrogenase: rdh5.
  Androsterone <=> Androsterone glucuronide. Androsterone + UDP-glucuronate <=> Androsterone glucuronide + UDP (R02478, EC 2.4.1.17). Catalysed by glucuronosyltransferase: 137784776, ugt5g1, 137799473.
  Progesterone <=> 11beta-Hydroxyprogesterone. Progesterone + 2 Reduced ferredoxin + Oxygen + 2 H+ <=> 11beta-Hydroxyprogesterone + 2 Oxidized ferredoxin + H2O (R02218, EC 1.14.15.4). Catalysed by steroid 11beta-monooxygenase: cyp11c1.
  11beta-Hydroxyprogesterone <=> Corticosterone. 11beta-Hydroxyprogesterone + [Reduced NADPH---hemoprotein reductase] + Oxygen <=> Corticosterone + [Oxidized NADPH---hemoprotein reductase] + H2O (R03849, EC 1.14.14.16). Catalysed by steroid 21-monooxygenase: cyp21a2.
  Dehydroepiandrosterone <=> Dehydroepiandrosterone sulfate. Dehydroepiandrosterone sulfate + H2O <=> Dehydroepiandrosterone + Sulfate (R03404, EC 3.1.6.2). Catalysed by steryl-sulfatase: sts.
  Dehydroepiandrosterone <=> Dehydroepiandrosterone sulfate. 3'-Phosphoadenylyl sulfate + Dehydroepiandrosterone <=> Adenosine 3',5'-bisphosphate + Dehydroepiandrosterone sulfate (R03405, EC 2.8.2.2). Catalysed by alcohol sulfotransferase: 137781388.
  Estrone <=> Estradiol-17beta. Estradiol-17beta + NAD+ <=> Estrone + NADH + H+ (R02352, EC 1.1.1.62). Catalysed by 17beta-estradiol 17-dehydrogenase: hsd17b1 (137786981); 17beta-estradiol 17-dehydrogenase / very-long-chain 3-oxoacyl-CoA reductase: hsd17b12b (137782956), hsd17b12a (137799768), hsd20b2 (137802757); 17beta-estradiol 17-dehydrogenase / 3alpha(17beta)-hydroxysteroid dehydrogenase (NAD+) / 3-oxoacyl-[acyl-carrier protein] reductase alpha subunit: hsd17b8; 17beta-estradiol 17-dehydrogenase / 3beta-hydroxysteroid 3-dehydrogenase: 137782034, hsd17b7.
  Estradiol-17beta <=> 19-Oxotestosterone. 19-Oxotestosterone + Oxygen + [Reduced NADPH---hemoprotein reductase] <=> Estradiol-17beta + Formate + [Oxidized NADPH---hemoprotein reductase] + H2O (R03087, EC 1.14.14.14). Catalysed by aromatase: cyp19a1a, cyp19a1b.
  19-Oxotestosterone <=> 19-Hydroxytestosterone. 19-Hydroxytestosterone + [Reduced NADPH---hemoprotein reductase] + Oxygen <=> 19-Oxotestosterone + [Oxidized NADPH---hemoprotein reductase] + 2 H2O (R04761, EC 1.14.14.14). Catalysed by aromatase: cyp19a1a, cyp19a1b.
  19-Hydroxytestosterone <=> Testosterone. Testosterone + [Reduced NADPH---hemoprotein reductase] + Oxygen <=> 19-Hydroxytestosterone + [Oxidized NADPH---hemoprotein reductase] + H2O (R02501, EC 1.14.14.14). Catalysed by aromatase: cyp19a1a, cyp19a1b.
  Testosterone <=> Androstenediol. Testosterone + H+ + NADH <=> Androstenediol + NAD+ (R02499, EC 1.1.1.145, 5.3.3.1). Catalysed by 3beta-hydroxy-Delta5-steroid dehydrogenase / steroid Delta-isomerase: hsd3b1.
  Estriol <=> 16alpha-Hydroxyestrone. Estriol + NAD+ <=> 16alpha-Hydroxyestrone + NADH + H+ (R04681, EC 1.1.1.62). Catalysed by 17beta-estradiol 17-dehydrogenase: hsd17b1; 17beta-estradiol 17-dehydrogenase / very-long-chain 3-oxoacyl-CoA reductase: hsd17b12b, hsd17b12a, hsd20b2; 17beta-estradiol 17-dehydrogenase / 3alpha(17beta)-hydroxysteroid dehydrogenase (NAD+) / 3-oxoacyl-[acyl-carrier protein] reductase alpha subunit: hsd17b8; 17beta-estradiol 17-dehydrogenase / 3beta-hydroxysteroid 3-dehydrogenase: 137782034, hsd17b7.
  Estriol <=> 16alpha-Hydroxyestrone. Estriol + NADP+ <=> 16alpha-Hydroxyestrone + NADPH + H+ (R04682, EC 1.1.1.62). Catalysed by 17beta-estradiol 17-dehydrogenase: hsd17b1; 17beta-estradiol 17-dehydrogenase / very-long-chain 3-oxoacyl-CoA reductase: hsd17b12b, hsd17b12a, hsd20b2; 17beta-estradiol 17-dehydrogenase / 3alpha(17beta)-hydroxysteroid dehydrogenase (NAD+) / 3-oxoacyl-[acyl-carrier protein] reductase alpha subunit: hsd17b8; 17beta-estradiol 17-dehydrogenase / 3beta-hydroxysteroid 3-dehydrogenase: 137782034, hsd17b7.
  Estrone <=> Estradiol-17beta. Estradiol-17beta + NADP+ <=> Estrone + NADPH + H+ (R02353, EC 1.1.1.62). Catalysed by 17beta-estradiol 17-dehydrogenase: hsd17b1; 17beta-estradiol 17-dehydrogenase / very-long-chain 3-oxoacyl-CoA reductase: hsd17b12b, hsd17b12a, hsd20b2; 17beta-estradiol 17-dehydrogenase / 3alpha(17beta)-hydroxysteroid dehydrogenase (NAD+) / 3-oxoacyl-[acyl-carrier protein] reductase alpha subunit: hsd17b8; 17beta-estradiol 17-dehydrogenase / 3beta-hydroxysteroid 3-dehydrogenase: 137782034, hsd17b7.
  Thymine <=> Thymidine. Thymidine + Orthophosphate <=> Thymine + 2-Deoxy-D-ribose 1-phosphate (R01570, EC 2.4.2.4). Catalysed by thymidine phosphorylase: tymp (137791817).
  Thymidine <=> dTMP. ATP + Thymidine <=> ADP + dTMP (R01567, EC 2.7.1.21). Catalysed by thymidine kinase: tk2 (137779747), tk1 (137795078).
  dTMP <=> dTDP. dTDP + H2O <=> dTMP + Orthophosphate (R02092, EC 3.6.1.5). Catalysed by apyrase: entpd1, entpd3.
  dTDP <=> dTTP. dTTP + H2O <=> dTDP + Orthophosphate (R02095, EC 3.6.1.5). Catalysed by apyrase: entpd1, entpd3.
  dTTP <=> dTMP. dTTP + H2O <=> dTMP + Diphosphate (R11323, EC 3.6.1.9, 3.6.1.-). Catalysed by ectonucleotide pyrophosphatase/phosphodiesterase family member 1/3: 137784556, enpp1; putative bifunctional nucleoside triphosphate pyrophosphatase / methyltransferase: asmtl.
  Thymidine <=> dTMP. dTMP + H2O <=> Thymidine + Orthophosphate (R01569, EC 3.1.3.5, 3.1.3.89). Catalysed by 5'-nucleotidase: 137787314; 5'-deoxynucleotidase: hddc2; 5'-nucleotidase: nt5e.
  iGb4-Cer + UDP-N-acetyl-D-galactosamine <=> (Gal)2 (GalNAc)2 (Glc)1 (Cer)1. UDP-N-acetyl-D-galactosamine + iGb4-Cer <=> UDP + G02977 (R11322, EC 2.4.1.88). Catalysed by globoside alpha-N-acetylgalactosaminyltransferase: 137780723.
  Thomsen-Friedenreich antigen <=> Sialyl T antigen. CMP-N-acetylneuraminate + Thomsen-Friedenreich antigen <=> CMP + Sialyl T antigen (R05913, EC 2.4.3.4). Catalysed by beta-galactoside alpha-2,3-sialyltransferase (sialyltransferase 4A): 137784643; beta-galactoside alpha-2,3-sialyltransferase (sialyltransferase 4B): st3gal2 (137803764).
  Sialyl T antigen <=> (Gal)1 (GalNAc)1 (Neu5Ac)2 (Ser/Thr)1. CMP-N-acetylneuraminate + Sialyl T antigen <=> CMP + G00027 (R05914, EC 2.4.3.3, 2.4.3.7). Catalysed by N-acetylgalactosaminide alpha-2,6-sialyltransferase (sialyltransferase 7C): st6galnac3 (137781467); N-acetylgalactosaminide alpha-2,6-sialyltransferase (sialyltransferase 7D): st6galnac4 (137783771); alpha-N-acetylgalactosaminide alpha-2,6-sialyltransferase (sialyltransferase 7A): st6galnac1.1 (137789632); alpha-N-acetylgalactosaminide alpha-2,6-sialyltransferase (sialyltransferase 7B): st6galnac (137801813).
  (GalNAc)1 (GlcNAc)1 (Ser/Thr)1 <=> (Gal)1 (GalNAc)1 (GlcNAc)1 (Ser/Thr)1. UDP-D-galactose + G00031 <=> UDP + G00032 (R07628, EC 2.4.1.-). Catalysed by beta-1,4-galactosyltransferase 5: b4galt5.
  Biotin <=> Biotinyl-5'-AMP. ATP + Biotin <=> Diphosphate + Biotinyl-5'-AMP (R01074, EC 6.3.4.10, 6.3.4.11, 6.3.4.15, 6.3.4.9). Catalysed by biotin---protein ligase: hlcs (137802991).
  Biotinyl-5'-AMP <=> Holo-[carboxylase]. Biotinyl-5'-AMP + Apo-[carboxylase] <=> AMP + Holo-[carboxylase] (R05145, EC 6.3.4.10, 6.3.4.11, 6.3.4.15, 6.3.4.9). Catalysed by biotin---protein ligase: hlcs.
  HCO3- <=> CO2. HCO3- + H+ <=> CO2 + H2O (R10092, EC 4.2.1.1). Catalysed by carbonic anhydrase: ca14 (137781027), ca8 (137781791), ca7 (137783084), car15 (137784020), ca6 (137800713), ca12 (137803590), ca5a (137803894); carbonic anhydrase 2: cahz (137782032), 137788630; carbonic anhydrase 4: 137789711, 137789712, ca4b (137790699), ca4a (137803033), ca4c (137803058).
  Starch <=> alpha-D-Glucose. Starch + H2O <=> D-Glucose + Starch (R01790, EC 3.2.1.3). Catalysed by maltase-glucoamylase: si.
  Starch <=> Dextrin. Starch <=> Dextrin + Maltose (R02112, EC 3.2.1.1). Catalysed by alpha-amylase: 137778915.
  Maltodextrin <=> Maltose. Maltodextrin + H2O <=> Maltose (R11262, EC 3.2.1.1). Catalysed by alpha-amylase: 137778915.
  Maltose <=> D-Glucose. Maltose + H2O <=> 2 D-Glucose (R00028, EC 3.2.1.20). Catalysed by maltase-glucoamylase: si; lysosomal alpha-glucosidase: gaa, gaa2; neutral alpha-glucosidase C: ganc.
  S-Adenosyl-L-homocysteine <=> S-Adenosyl-L-methionine. S-Adenosyl-L-methionine + Glycine <=> S-Adenosyl-L-homocysteine + Sarcosine (R00367, EC 2.1.1.20). Catalysed by glycine N-methyltransferase: gnmt (137787935).
  6-Pyruvoyltetrahydropterin <=> 6-Lactoyl-5,6,7,8-tetrahydropterin. 6-Lactoyl-5,6,7,8-tetrahydropterin + NADP+ <=> 6-Pyruvoyltetrahydropterin + NADPH + H+ (R04285, EC 1.1.1.184, 1.1.1.21). Catalysed by aldehyde reductase: 137791878; carbonyl reductase 1: cbr1 (137779770).
  6-Lactoyl-5,6,7,8-tetrahydropterin <=> Tetrahydrobiopterin. Tetrahydrobiopterin + NADP+ <=> 6-Lactoyl-5,6,7,8-tetrahydropterin + NADPH + H+ (R01813, EC 1.1.1.153). Catalysed by sepiapterin reductase: sprb, 137783818.
  Tetrahydrobiopterin <=> Dihydrobiopterin. Dihydrobiopterin + NADH + H+ <=> Tetrahydrobiopterin + NAD+ (R01793, EC 1.5.1.34). Catalysed by dihydropteridine reductase: qdpra (137789972).
  7,8-Dihydrobiopterin <=> Sepiapterin. 7,8-Dihydrobiopterin + NADP+ <=> Sepiapterin + NADPH + H+ (R02975, EC 1.1.1.153, 1.1.1.184). Catalysed by sepiapterin reductase: sprb, 137783818; carbonyl reductase 1: cbr1.
  Tetrahydrobiopterin <=> Dihydrobiopterin. Dihydrobiopterin + NADPH + H+ <=> Tetrahydrobiopterin + NADP+ (R01794, EC 1.5.1.34). Catalysed by dihydropteridine reductase: qdpra.
  Tetrahydrobiopterin <=> 4a-Hydroxytetrahydrobiopterin. L-Phenylalanine + Tetrahydrobiopterin + Oxygen <=> L-Tyrosine + 4a-Hydroxytetrahydrobiopterin (R07211, EC 1.14.16.1). Catalysed by phenylalanine-4-hydroxylase: pah.
  4a-Hydroxytetrahydrobiopterin <=> Dihydrobiopterin. 4a-Hydroxytetrahydrobiopterin <=> Dihydrobiopterin + H2O (R04734, EC 4.2.1.96). Catalysed by 4a-hydroxytetrahydrobiopterin dehydratase: pcbd1 (137780048), 137802124.
  Tetrahydrobiopterin <=> 4a-Hydroxytetrahydrobiopterin. L-Tyrosine + Tetrahydrobiopterin + Oxygen <=> 3,4-Dihydroxy-L-phenylalanine + 4a-Hydroxytetrahydrobiopterin (R07212, EC 1.14.16.2). Catalysed by tyrosine 3-monooxygenase: th2, th.
  Tetrahydrobiopterin <=> 4a-Hydroxytetrahydrobiopterin. L-Tryptophan + Tetrahydrobiopterin + Oxygen <=> 5-Hydroxy-L-tryptophan + 4a-Hydroxytetrahydrobiopterin (R07213, EC 1.14.16.4). Catalysed by tryptophan 5-monooxygenase: 137782757, tph2, tph1a.
  Tetrahydrobiopterin <=> 6-(1'-Hydroxy-2'-oxopropyl)-tetrahydropterin. Tetrahydrobiopterin + NADP+ <=> 6-(1'-Hydroxy-2'-oxopropyl)-tetrahydropterin + NADPH + H+ (R11764, EC 1.1.1.21). Catalysed by aldehyde reductase: 137791878.
  6-(1'-Hydroxy-2'-oxopropyl)-tetrahydropterin <=> 6-Pyruvoyltetrahydropterin. 6-(1'-Hydroxy-2'-oxopropyl)-tetrahydropterin + NADP+ <=> 6-Pyruvoyltetrahydropterin + NADPH + H+ (R11763, EC 1.1.1.153). Catalysed by sepiapterin reductase: sprb, 137783818.
  Tetrahydrobiopterin <=> 7,8-Dihydrobiopterin. Tetrahydrobiopterin + NADP+ <=> 7,8-Dihydrobiopterin + NADPH + H+ (R11765, EC 1.5.1.3). Catalysed by dihydrofolate reductase: dhfr, zgc:153031.
  Naringenin <=> Naringenin 7-O-beta-D-glucoside. Naringenin 7-O-beta-D-glucoside + H2O <=> Naringenin + beta-D-Glucose (R13081, EC 3.2.1.21). Catalysed by beta-glucosidase: gba3.
  N-Acetylneuraminate <=> N-Acetyl-D-mannosamine. N-Acetylneuraminate <=> N-Acetyl-D-mannosamine + Pyruvate (R01811, EC 4.1.3.3). Catalysed by N-acetylneuraminate lyase: npl (137794581).
  Tyramine <=> 4-Hydroxyphenylacetaldehyde. Tyramine + H2O + Oxygen <=> 4-Hydroxyphenylacetaldehyde + Ammonia + Hydrogen peroxide (R02382, EC 1.4.3.21, 1.4.3.4). Catalysed by monoamine oxidase: maoa, si:ch211-127i16.2; primary-amine oxidase: 137786416, aoc2.
  Very-long-chain acyl-CoA <=> Very-long-chain trans-2,3-dehydroacyl-CoA. Very-long-chain acyl-CoA + NADP+ <=> Very-long-chain trans-2,3-dehydroacyl-CoA + NADPH + H+ (R10828, EC 1.3.1.93). Catalysed by very-long-chain enoyl-CoA reductase: tecra (137786212), tecrl2a (137788553), tecrb (137795151).
  1,3-Diaminopropane <=> 3-Aminopropanal. 1,3-Diaminopropane + Oxygen + H2O <=> 3-Aminopropanal + Ammonia + Hydrogen peroxide (R03139, EC 1.4.3.21). Catalysed by primary-amine oxidase: 137786416, aoc2.
  (S)-4-Hydroxymandelonitrile <=> Dhurrin. Dhurrin + H2O <=> (S)-4-Hydroxymandelonitrile + beta-D-Glucose (R10035, EC 3.2.1.21). Catalysed by beta-glucosidase: gba3.
  Sphinganine <=> Sphinganine 1-phosphate. ATP + Sphinganine <=> ADP + Sphinganine 1-phosphate (R02976, EC 2.7.1.91). Catalysed by sphingosine kinase: 137795056.
  Sphinganine 1-phosphate <=> Ethanolamine phosphate. Sphinganine 1-phosphate <=> Ethanolamine phosphate + Hexadecanal (R02464, EC 4.1.2.27). Catalysed by sphinganine-1-phosphate aldolase: sgpl1.
  Ethanolamine phosphate <=> Acetaldehyde. Ethanolamine phosphate + H2O <=> Acetaldehyde + Ammonia + Orthophosphate (R00748, EC 4.2.3.2). Catalysed by ethanolamine-phosphate phospho-lyase: etnppl (137792327).
  Sphinganine <=> Dihydroceramide. Dihydroceramide + H2O <=> Fatty acid + Sphinganine (R06518, EC 3.5.1.23). Catalysed by dihydroceramidase: acer3 (137802980); acid ceramidase: asah1b; neutral ceramidase: asah2.
  Sphinganine <=> Sphinganine 1-phosphate. Sphinganine 1-phosphate + H2O <=> Sphinganine + Orthophosphate (R06520, EC 3.1.3.4). Catalysed by phospholipid phosphatase: ppap2d, plpp3, 137802549, 137805324; sphingosine-1-phosphate phosphatase 1: 137786043, sgpp1b (137802463); sphingosine-1-phosphate phosphotase 2: sgpp2 (137791020).
  Phytosphingosine <=> Phytoceramide. Phytoceramide + H2O <=> Fatty acid + Phytosphingosine (R06528, EC 3.5.1.23). Catalysed by acid ceramidase: asah1b; neutral ceramidase: asah2.
  N-Acylsphingosine <=> Ceramide 1-phosphate. ATP + N-Acylsphingosine <=> ADP + Ceramide 1-phosphate (R01495, EC 2.7.1.138). Catalysed by ceramide kinase: cerk (137791833), zgc:158263 (137800797), 137804106.
  N-Acylsphingosine <=> Sphingosine. Acyl-CoA + Sphingosine <=> CoA + N-Acylsphingosine (R01496, EC 2.3.1.291, 2.3.1.297, 2.3.1.298, 2.3.1.299). Catalysed by sphingoid base N-stearoyltransferase: cers1; sphingoid base N-palmitoyltransferase: cers6, cers5, 137800897; very-long-chain ceramide synthase: 137781509, 137781938, cers2a, cers4a; very-long-chain ceramide synthase / ultra-long-chain ceramide synthase: cers3a, cers3b.
  Sphingosine <=> Psychosine. UDP-alpha-D-galactose + Sphingosine <=> UDP + Psychosine (R01928, EC 2.4.1.47). Catalysed by ceramide galactosyltransferase: ugt8.
  Sphingosine <=> Sphingosine 1-phosphate. Sphingosine 1-phosphate + H2O <=> Sphingosine + Orthophosphate (R06521, EC 3.1.3.4). Catalysed by phospholipid phosphatase: ppap2d, plpp3, 137802549, 137805324; sphingosine-1-phosphate phosphatase 1: 137786043, sgpp1b; sphingosine-1-phosphate phosphotase 2: sgpp2.
  Sphingosine <=> Psychosine. Psychosine + H2O <=> D-Galactose + Sphingosine (R13179, EC 3.2.1.46). Catalysed by galactosylceramidase: galcb (137798602).
  N-Acylsphingosine <=> Glucosylceramide. Glucosylceramide + H2O <=> D-Glucose + N-Acylsphingosine (R01498, EC 3.2.1.45). Catalysed by glucosylceramidase: gba1 (137781244); non-lysosomal glucosylceramidase: gba2 (137791975).
  N-Acylsphingosine <=> Sphingomyelin. Sphingomyelin + H2O <=> N-Acylsphingosine + Choline phosphate (R02541, EC 3.1.4.12). Catalysed by sphingomyelin phosphodiesterase: smpd1 (137802585); sphingomyelin phosphodiesterase 2: smpd2b (137795863); sphingomyelin phosphodiesterase 3: smpd5 (137781378), smpd3 (137803684); sphingomyelin phosphodiesterase 4: smpd4 (137796191).
  N-Acylsphingosine <=> Galactosylceramide. Galactosylceramide + H2O <=> D-Galactose + N-Acylsphingosine (R03617, EC 3.2.1.46). Catalysed by galactosylceramidase: galcb.
  Galactosylceramide <=> GM4. Galactosylceramide + N-Acetylneuraminate <=> GM4 + H2O (R04018, EC 3.2.1.18). Catalysed by sialidase-1: neu1 (137785216); sialidase-2/3/4: neu4 (137790829), neu3.1 (137803113).
  Galactosylceramide <=> Sulfatide. Sulfatide + H2O <=> Galactosylceramide + Sulfate (R04856, EC 3.1.6.8). Catalysed by arylsulfatase A: arsa (137803853).
  N-Acylsphingosine <=> Ceramide 1-phosphate. Ceramide 1-phosphate + H2O <=> N-Acylsphingosine + Orthophosphate (R06522, EC 3.1.3.4). Catalysed by phospholipid phosphatase: ppap2d, plpp3, 137802549, 137805324; sphingosine-1-phosphate phosphatase 1: 137786043, sgpp1b; sphingosine-1-phosphate phosphotase 2: sgpp2.
  N-Acylsphingosine <=> Sphingomyelin. N-Acylsphingosine + Phosphatidylcholine <=> Sphingomyelin + 1,2-Diacyl-sn-glycerol (R08969, EC 2.7.8.27). Catalysed by sphingomyelin synthase / ceramide phosphoethanolamine synthase / phosphatidylethanolamine phospholipase C: 137780169, sgms2b (137792048), sgms2a (137792852).
  S-(Hydroxymethyl)glutathione <=> S-Formylglutathione. S-(Hydroxymethyl)glutathione + NAD+ <=> S-Formylglutathione + NADH + H+ (R06983, EC 1.1.1.284). Catalysed by S-(hydroxymethyl)glutathione dehydrogenase / alcohol dehydrogenase: 137787484, 137787534, 137787536, 137787545, 137788563, 137795929.
  S-Formylglutathione <=> Formate. S-Formylglutathione + H2O <=> Formate + Glutathione (R00527, EC 3.1.2.12). Catalysed by S-formylglutathione hydrolase: esd (137782963).
  (GlcNAc)2 (Man)5 (Asn)1 <=> (GlcNAc)3 (Man)5 (Asn)1. UDP-N-acetyl-D-glucosamine + G00012 <=> UDP + G00013 (R05983, EC 2.4.1.101). Catalysed by alpha-1,3-mannosyl-glycoprotein beta-1,2-N-acetylglucosaminyltransferase: mgat1a (137781347), mgat1b (137801745).
  (GalNAc)2 (GlcA)1 (S)2 <=> DWA-2. G12336 + H2O <=> DWA-2 + N-Acetylgalactosamine 4-sulfate (R07825, EC 3.2.1.35). Catalysed by hyaluronoglucosaminidase: 137791657, hyal2b, hyal1, hyal2a, hyal3, si:dkey-72l14.3, 137803701, hyal6, hyal4, 137804443.
  Molybdoenzyme molybdenum cofactor <=> Thio-molybdenum cofactor. Molybdoenzyme molybdenum cofactor + L-Cysteine + Reduced acceptor + H+ <=> Thio-molybdenum cofactor + L-Alanine + H2O + Acceptor (R11583, EC 2.8.1.9). Catalysed by molybdenum cofactor sulfurtransferase: mocos (137779997).
  Dopamine <=> 3,4-Dihydroxyphenylacetaldehyde. Dopamine + H2O + Oxygen <=> 3,4-Dihydroxyphenylacetaldehyde + Ammonia + Hydrogen peroxide (R04300, EC 1.4.3.21, 1.4.3.4). Catalysed by monoamine oxidase: maoa, si:ch211-127i16.2; primary-amine oxidase: 137786416, aoc2.
  3-Methoxytyramine <=> 3-Methoxy-4-hydroxyphenylacetaldehyde. 3-Methoxytyramine + H2O + Oxygen <=> 3-Methoxy-4-hydroxyphenylacetaldehyde + Hydrogen peroxide + Ammonia (R04890, EC 1.4.3.4). Catalysed by monoamine oxidase: maoa, si:ch211-127i16.2.
  3-Methoxy-4-hydroxyphenylacetaldehyde <=> Homovanillate. 3-Methoxy-4-hydroxyphenylacetaldehyde + NAD+ + H2O <=> Homovanillate + NADH + H+ (R04888, EC 1.2.1.5). Catalysed by aldehyde dehydrogenase (NAD(P)+): aldh3b4, aldh3b1.
  3-Methoxy-4-hydroxyphenylacetaldehyde <=> Homovanillate. 3-Methoxy-4-hydroxyphenylacetaldehyde + NADP+ + H2O <=> Homovanillate + NADPH + H+ (R04889, EC 1.2.1.5). Catalysed by aldehyde dehydrogenase (NAD(P)+): aldh3b4, aldh3b1.
  gamma-L-Glutamyl-L-cysteine <=> 5-Oxoproline + L-Cysteine (R02743, EC 4.3.2.9). Catalysed by gamma-glutamylcyclotransferase: ggcta (137784943).
  5-Oxoproline <=> L-Glutamate. ATP + 5-Oxoproline + 2 H2O <=> ADP + Orthophosphate + L-Glutamate (R00251, EC 3.5.2.9). Catalysed by 5-oxoprolinase (ATP-hydrolysing): oplah (137789042).
  Propanoate <=> Propanoyl-CoA. ATP + Propanoate + CoA <=> AMP + Diphosphate + Propanoyl-CoA (R00925, EC 6.2.1.1, 6.2.1.17). Catalysed by acetyl-CoA synthetase: acss2l, 137785467, acss2, acss1; propionyl-CoA synthetase: acss3 (137791890).
  D-Tagatose 6-phosphate <=> D-Tagatose 1,6-bisphosphate. D-Tagatose 6-phosphate + ATP <=> D-Tagatose 1,6-bisphosphate + ADP (R03236, EC 2.7.1.11). Catalysed by 6-phosphofructokinase 1: 137779225, pfkla, pfkpa, pfkmb, pfkma.
  D-Tagatose 6-phosphate <=> D-Tagatose 1,6-bisphosphate. CTP + D-Tagatose 6-phosphate <=> CDP + D-Tagatose 1,6-bisphosphate (R03237, EC 2.7.1.11). Catalysed by 6-phosphofructokinase 1: 137779225, pfkla, pfkpa, pfkmb, pfkma.
  D-Tagatose 6-phosphate <=> D-Tagatose 1,6-bisphosphate. UTP + D-Tagatose 6-phosphate <=> UDP + D-Tagatose 1,6-bisphosphate (R03238, EC 2.7.1.11). Catalysed by 6-phosphofructokinase 1: 137779225, pfkla, pfkpa, pfkmb, pfkma.
  D-Tagatose 6-phosphate <=> D-Tagatose 1,6-bisphosphate. ITP + D-Tagatose 6-phosphate <=> IDP + D-Tagatose 1,6-bisphosphate (R03239, EC 2.7.1.11). Catalysed by 6-phosphofructokinase 1: 137779225, pfkla, pfkpa, pfkmb, pfkma.
  D-myo-Inositol 1,4,5-trisphosphate <=> 1D-myo-Inositol 1,4-bisphosphate. D-myo-Inositol 1,4,5-trisphosphate + H2O <=> 1D-myo-Inositol 1,4-bisphosphate + Orthophosphate (R03394, EC 3.1.3.56). Catalysed by inositol polyphosphate 5-phosphatase INPP5A: inpp5l, 137779455.
  1D-myo-Inositol 1,4-bisphosphate <=> myo-Inositol 4-phosphate. 1D-myo-Inositol 1,4-bisphosphate + H2O <=> myo-Inositol 4-phosphate + Orthophosphate (R03393, EC 3.1.3.57). Catalysed by inositol polyphosphate 1-phosphatase: inpp1.
  D-myo-Inositol 1,4,5-trisphosphate <=> 1D-myo-Inositol 1,3,4,5-tetrakisphosphate. 1D-myo-Inositol 1,3,4,5-tetrakisphosphate + H2O <=> D-myo-Inositol 1,4,5-trisphosphate + Orthophosphate (R03434, EC 3.1.3.62). Catalysed by multiple inositol-polyphosphate phosphatase / 2,3-bisphosphoglycerate 3-phosphatase: 137779903, 137780067, minpp1b.
  1D-myo-Inositol 1,3,4,5-tetrakisphosphate <=> 1D-myo-Inositol 1,3,4-trisphosphate. ATP + 1D-myo-Inositol 1,3,4-trisphosphate <=> ADP + 1D-myo-Inositol 1,3,4,5-tetrakisphosphate (R03428, EC 2.7.1.159). Catalysed by inositol-1,3,4-trisphosphate 5/6-kinase / inositol-tetrakisphosphate 1-kinase: itpk1b, 137791132.
  D-myo-Inositol 1,4,5-trisphosphate <=> 1D-myo-Inositol 1,4,5,6-tetrakisphosphate. ATP + D-myo-Inositol 1,4,5-trisphosphate <=> ADP + 1D-myo-Inositol 1,4,5,6-tetrakisphosphate (R05800, EC 2.7.1.151). Catalysed by inositol-polyphosphate multikinase: ipmkb.
  1D-myo-Inositol 1,4,5,6-tetrakisphosphate <=> 1D-myo-Inositol 1,3,4,5,6-pentakisphosphate. ATP + 1D-myo-Inositol 1,4,5,6-tetrakisphosphate <=> ADP + 1D-myo-Inositol 1,3,4,5,6-pentakisphosphate (R05801, EC 2.7.1.151). Catalysed by inositol-polyphosphate multikinase: ipmkb.
  Putrescine <=> 4-Aminobutyraldehyde. Putrescine + Oxygen + H2O <=> 4-Aminobutyraldehyde + Ammonia + Hydrogen peroxide (R01151, EC 1.4.3.22). Catalysed by diamine oxidase: aoc1.
  4-Aminobutyraldehyde <=> 4-Aminobutanoate. 4-Aminobutyraldehyde + NADP+ + H2O <=> 4-Aminobutanoate + NADPH + H+ (R01986, EC 1.2.1.3). Catalysed by aldehyde dehydrogenase (NAD+): 137781087, aldh16a1, 137790385, 137790646, aldh3a2b; aldehyde dehydrogenase family 9 member A1: aldh9a1b, aldh9a1a.1; aldehyde dehydrogenase family 7 member A1: aldh7a1.
  4-Aminobutyraldehyde <=> 4-Aminobutanoate. 4-Aminobutyraldehyde + NAD+ + H2O <=> 4-Aminobutanoate + NADH + H+ (R02549, EC 1.2.1.3). Catalysed by aldehyde dehydrogenase (NAD+): 137781087, aldh16a1, 137790385, 137790646, aldh3a2b; aldehyde dehydrogenase family 9 member A1: aldh9a1b, aldh9a1a.1; aldehyde dehydrogenase family 7 member A1: aldh7a1.
  N-Methylputrescine <=> 1-Methylpyrrolinium. N-Methylputrescine + Oxygen + H+ <=> 1-Methylpyrrolinium + Hydrogen peroxide + Ammonia (R04027, EC 1.4.3.21). Catalysed by primary-amine oxidase: 137786416, aoc2.
  Putrescine <=> N-Acetylputrescine. Acetyl-CoA + Putrescine <=> CoA + N-Acetylputrescine (R01154, EC 2.3.1.57). Catalysed by diamine N-acetyltransferase: 137788995, sat2a.1 (137792471), sat2b (137802433), 137802434.
  Spermidine <=> Spermine. S-Adenosylmethioninamine + Spermidine <=> 5'-Methylthioadenosine + Spermine (R02869, EC 2.5.1.22). Catalysed by spermine synthase: sms (137803119).
  5-Hydroxy-L-tryptophan <=> 5-Hydroxy-N-formylkynurenine. 5-Hydroxy-L-tryptophan + Oxygen <=> 5-Hydroxy-N-formylkynurenine (R02702, EC 1.13.11.52). Catalysed by indoleamine 2,3-dioxygenase: ido1, 137779789.
  5-Hydroxy-N-formylkynurenine <=> 5-Hydroxykynurenine. 5-Hydroxy-N-formylkynurenine + H2O <=> 5-Hydroxykynurenine + Formate (R04911, EC 3.5.1.9). Catalysed by arylformamidase: afmid.
  L-Noradrenaline <=> 3,4-Dihydroxymandelaldehyde. L-Noradrenaline + H2O + Oxygen <=> 3,4-Dihydroxymandelaldehyde + Ammonia + Hydrogen peroxide (R02532, EC 1.4.3.4). Catalysed by monoamine oxidase: maoa, si:ch211-127i16.2.
  3,4-Dihydroxymandelaldehyde <=> L-Adrenaline. L-Adrenaline + H2O + Oxygen <=> 3,4-Dihydroxymandelaldehyde + Methylamine + Hydrogen peroxide (R02919, EC 1.4.3.4). Catalysed by monoamine oxidase: maoa, si:ch211-127i16.2.
  L-Metanephrine <=> 3-Methoxy-4-hydroxyphenylglycolaldehyde. L-Metanephrine + H2O + Oxygen <=> 3-Methoxy-4-hydroxyphenylglycolaldehyde + Hydrogen peroxide + Methylamine (R04894, EC 1.4.3.4). Catalysed by monoamine oxidase: maoa, si:ch211-127i16.2.
  3-Methoxy-4-hydroxyphenylglycolaldehyde <=> 3-Methoxy-4-hydroxymandelate. 3-Methoxy-4-hydroxyphenylglycolaldehyde + NAD+ + H2O <=> 3-Methoxy-4-hydroxymandelate + NADH + H+ (R04891, EC 1.2.1.5). Catalysed by aldehyde dehydrogenase (NAD(P)+): aldh3b4, aldh3b1.
  3-Methoxy-4-hydroxyphenylglycolaldehyde <=> 3-Methoxy-4-hydroxymandelate. 3-Methoxy-4-hydroxyphenylglycolaldehyde + NADP+ + H2O <=> 3-Methoxy-4-hydroxymandelate + NADPH + H+ (R04892, EC 1.2.1.5). Catalysed by aldehyde dehydrogenase (NAD(P)+): aldh3b4, aldh3b1.

Name of this pathway: Metabolic pathways - Clinocottus analis (woolly sculpin)
KEGG pathway cana01100
